Cardiolipin Biosynthesis CL(14:0/15:1(9Z)/15:1(9Z)/24:0) (SMP0008043, PW008901)

Organism: Saccharomyces cerevisiae
Category: Metabolic

Summary:
The biosynthesis of cardiolipin (CL) begins in the endoplasmic reticulum. Glycerone phosphate interacts with an NADPH resulting in the release of NADP and glycerol 3-phosphate. Glycerol 3-phosphate reacts with glycerol-3-phosphate O-acyltransferase resulting in the release of 1-acyl-sn-glycerol 3-phosphate (lysophosphatidic acid or LysoPA). The resulting compound reacts with an acyl-CoA via lysophosphatidate acyltransferase, resulting in the release of a phosphatidic acid (PA or 1,2-diacyl-sn-glycerol 3-phosphate). Phosphatidic acid is transported to the mitochondrial outer membrane. Once in, it gets transported into the mitochondrial inner membrane. The phosphatidic acid reacts with cytidine triphosphate through a phosphatidate cytidyltransferase resulting in the release of a CDP-diacylglycerol (CDP-DG). The resulting compound reacts with a glycerol 3-phosphate through a CDP-diacylglycerol-glycerol-3-phosphate 3-phosphatidyltransferase resulting in the release of cytidine monophosphate and phosphatidylglycerophosphate (PGP). PGP reacts with phosphatidylglycerophosphatase GEP4 resulting in the release of phosphatidylglycerol (PG). PG reacts with a CDP-DG through a cardiolipin synthase resulting in the release of CL and cytidine monophosphate. Cardiolipin remodelling begins with the removal of an acyl chain to form 1-monolysocardiolipin (1-MLCL) via the lipase Cld1p. This is followed by the enzyme Taz1p transferring an acyl chain from a phospholipid (e.g. phosphatidylcholine) to reform cardiolipin.

Reactions:
1. Hydrogen Ion + Glycerone phosphate + NADPH => NADP + Glycerol 3-phosphate
2. (2E)-Hexadecenoyl-CoA + Glycerol 3-phosphate => Coenzyme A + 1-palmitoylglycerol 3-phosphate; enzyme: Glycerol-3-phosphate O-acyltransferase (GPT2, SCT1)
3. Palmityl-CoA + 1-palmitoylglycerol 3-phosphate => Coenzyme A + PA(14:0/15:1(9Z)); enzyme: oleoyl-CoA: lysophosphatidate acyltransferase (LOA1, ALE1, TGL4, SLC1, TGL5)
4. Transport: PA(14:0/15:1(9Z)) [Mitochondrial Outer Membrane] => PA(14:0/15:1(9Z)) [Inner Membrane]; transporter: Ups1/Mdm35p heterodimer (UPS1, MDM35)
5. Transport: PA(14:0/15:1(9Z)) [Endoplasmic Reticulum] => PA(14:0/15:1(9Z)) [Mitochondrial Outer Membrane]; transporter: ERMES COMPLEX (MMM1, MDM12, MDM10, MDM34)
6. Cytidine triphosphate + PA(14:0/15:1(9Z)) + Hydrogen Ion => CDP-DG(14:0/15:1(9Z)) + Pyrophosphate; enzyme: Phosphatidate cytidylyltransferase (CDS1, TAM41); EC 2.7.7.41
7. CDP-DG(14:0/15:1(9Z)) + Glycerol 3-phosphate => Cytidine monophosphate + PGP(16:0/16:0) + Hydrogen Ion; enzyme: CDP-diacylglycerol--glycerol-3-phosphate 3-phosphatidyltransferase (PGS1); EC 2.7.8.5
8. Water + PGP(16:0/16:0) => PG(16:0/16:0) + Phosphate; enzyme: Phosphatidylglycerophosphatase GEP4, mitochondrial (GEP4); EC 3.1.3.27
9. PG(16:0/16:0) + CDP-DG(15:1(9Z)/24:0) => Cytidine monophosphate + Hydrogen Ion + CL(14:0/15:1(9Z)/15:1(9Z)/24:0); enzyme: Cardiolipin synthase (CMP-forming) (CRD1); EC 2.7.8.41
10. CL(14:0/15:1(9Z)/15:1(9Z)/24:0) => CL(14:0/15:1(9Z)/15:1(9Z)/24:0) (the change is not specified)
11. CL(14:0/15:1(9Z)/15:1(9Z)/24:0) => 1-MLCL(0:0/14:0/15:1(9Z)/15:1(9Z)); enzyme: lipase Cldp1 (CENPK1137D_3078)
12. 1-MLCL(0:0/14:0/15:1(9Z)/15:1(9Z)) => 2-MLCL(14:0/15:1(9Z)/15:1(9Z)/0:0)
13. 2-MLCL(14:0/15:1(9Z)/15:1(9Z)/0:0) => 2-MLCL(14:0/15:1(9Z)/15:1(9Z)/0:0) (the change is not specified)
14. 2-MLCL(14:0/15:1(9Z)/15:1(9Z)/0:0) => CL(14:0/15:1(9Z)/15:1(9Z)/24:0); enzyme: transacylase Taz1p (CENPK1137D_1833)

Proteins:
Glycerol-3-phosphate O-acyltransferase 2 (GPT2, P36148); Glycerol-3-phosphate O-acyltransferase 1 (SCT1, P32784); acyl-CoA:lyso-phospholipid acyltransferase (ALE1, Q08548); Probable 1-acyl-sn-glycerol-3-phosphate acyltransferase (SLC1, P33333); Lipase 4 (TGL4, P36165); Lysophosphatidic acid:oleoyl-CoA acyltransferase 1 (LOA1, Q06508); Lipase 5 (TGL5, Q12043); CDP-diacylglycerol--glycerol-3-phosphate 3-phosphatidyltransferase (PGS1, P25578); Phosphatidate cytidylyltransferase, mitochondrial (TAM41, P53230); Phosphatidylglycerophosphatase GEP4, mitochondrial (GEP4, P38812); Protein UPS1, mitochondrial (UPS1, Q05776); Mitochondrial distribution and morphology protein 34 (MDM34, P53083); Phosphatidate cytidylyltransferase (CDS1, P38221); Mitochondrial distribution and morphology protein 35 (MDM35, O60200); Maintenance of mitochondrial morphology protein 1 (MMM1, P41800); Mitochondrial distribution and morphology protein 10 (MDM10, P18409); Mitochondrial distribution and morphology protein 12 (MDM12, Q92328); Cardiolipin synthase (CMP-forming) (CRD1, Q07560); lipase Cldp1 (CENPK1137D_3078, N1P9W4); transacylase Taz1p (CENPK1137D_1833, N1NWI7)

Metabolites:
(2E)-Hexadecenoyl-CoA; 1-MLCL(0:0/14:0/15:1(9Z)/15:1(9Z)); 1-palmitoylglycerol 3-phosphate; 2-MLCL(14:0/15:1(9Z)/15:1(9Z)/0:0); CDP-DG(14:0/15:1(9Z)); CDP-DG(15:1(9Z)/24:0); CL(14:0/15:1(9Z)/15:1(9Z)/24:0); Coenzyme A; Cytidine monophosphate; Cytidine triphosphate; Glycerol 3-phosphate; Glycerone phosphate; Hydrogen Ion; NADP; NADPH; PA(14:0/15:1(9Z)); PG(16:0/16:0); PGP(16:0/16:0); Palmityl-CoA; Phosphate; Pyrophosphate; Water